Nucleotide Salvage Pathway in an organism or community that the file does not name
Subsystem of SRR9220376.asm1 (Gibbons-Lab/2021_microbiome_course_data), a genome-scale metabolic model of an organism or community that the file does not name. It holds 95 reactions and 44 genes.
The model file names no subsystems; reactions are grouped by the subsystem or pathway that their identifiers have in BiGG, VMH, KEGG or MetaCyc, so a group may be only a fragment of its pathway.

- 3 UMP + H2O -> Phosphate + Uridine in the periplasm. 3'-nucleotidase (UMP) (periplasm) (EC 3.1.3.6), encoded by k141_0_63.
- 3 CMP + H2O -> Cytidine + Phosphate in the periplasm. 3'-nucleotidase (CMP) (periplasm) (EC 3.1.3.6), encoded by k141_0_63.
- 3 AMP + H2O -> Adenosine + Phosphate in the periplasm. 3'-nucleotidase (AMP) (periplasm) (EC 3.1.3.6), encoded by k141_0_63.
- Guanosine 3 phosphate + H2O -> Guanosine + Phosphate in the periplasm. 3'-nucleotidase (GMP) (periplasm) (EC 3.1.3.6), encoded by k141_0_63.
- AMP + ATP <-> 2 ADP in the cytosol. Adenylate kinase (EC 2.7.4.3), encoded by k141_19_180.
- AMP + GTP <-> ADP + GDP in the cytosol. Adentylate kinase (GTP) (EC 2.7.4.10, 2.7.4.4), encoded by k141_10_464 or k141_19_180.
- ATP -> CAMP + Diphosphate in the cytosol. Adenylate cyclase (EC 4.6.1.1), encoded by k141_19_210.
- CAMP + H2O -> AMP + H+ in the cytosol. 3',5'-cyclic-nucleotide phosphodiesterase (EC 3.1.4.17, 3.1.4.53), encoded by k141_19_245.
- Adenosine + ATP -> ADP + AMP + H+ in the cytosol. Adenosine kinase (EC 2.7.1.20, 2.7.1.74), encoded by k141_19_180.
- 2 ATP + H+ -> P1,P4-Bis(5'-adenosyl) tetraphosphate + Diphosphate in the cytosol. Ap4A synthetase (EC 2.7.7), encoded by k141_19_217.
- P1,P4-Bis(5'-adenosyl) tetraphosphate + H2O -> 2 ADP + 2 H+ in the cytosol. Ap4A hydrolase (EC 3.6.1.41), no gene assigned.
- ATP + H2O + H+ -> ITP + Ammonium in the cytosol. ATP amine hydrolysis (spontaneous) (EC 3.5.4.17, 3.5.4.18), spontaneous (no gene).
- AMP + ITP <-> ADP + IDP in the cytosol. Adentylate kinase (ITP), encoded by k141_19_180.
- H2O + ITP -> H+ + IMP + Diphosphate in the cytosol. Nucleoside triphosphate pyrophosphorylase (itp) (EC 3.6.1.-, 3.6.1.8, 3.6.1.9), encoded by k141_10_150 or k141_19_65.
- Cytosine + H2O + H+ -> Ammonium + Uracil in the cytosol. Cytosine deaminase (EC 3.5.4.1), encoded by k141_10_427.
- 5,6-dihydrouracil + Nicotinamide adenine dinucleotide <-> H+ + Nicotinamide adenine dinucleotide - reduced + Uracil in the cytosol. Dihydrouracil dehydrogenase (NAD) (EC 1.3.1.1), encoded by k141_22_122.
- 5-Phospho-alpha-D-ribose 1-diphosphate + Uracil -> Diphosphate + UMP in the cytosol. Uracil phosphoribosyltransferase (EC 2.4.2.9), encoded by k141_22_45.
- H2O + UMP -> Phosphate + Uridine in the cytosol. 5'-nucleotidase (UMP) (EC 3.1.3.5), encoded by k141_10_458.
- ATP + UMP <-> ADP + UDP in the cytosol. UMP kinase (EC 2.7.4.14, 2.7.4.22, 2.7.4.4), encoded by k141_10_106 or k141_10_74 or (k141_10_106 and k141_10_74).
- ATP + CMP <-> ADP + CDP in the cytosol. Cytidylate kinase (CMP) (EC 2.7.4.14, 2.7.4.25), encoded by k141_10_106.
- ATP + CDP <-> ADP + CTP in the cytosol. Nucleoside-diphosphate kinase (ATP:CDP) (EC 2.7.4.6), encoded by k141_19_180.
- CTP + H2O -> CDP + H+ + Phosphate in the cytosol. Nucleoside-triphosphatase (CTP) (EC 3.6.1.15, 3.6.1.5), encoded by k141_19_66.
- CDP + H+ + Phosphoenolpyruvate -> CTP + Pyruvate in the cytosol. Pyruvate kinase(4) (EC 2.7.1.40), encoded by k141_10_307.
- CTP + H2O -> CMP + H+ + Diphosphate in the cytosol. Nucleoside triphosphate pyrophosphorylase (ctp) (EC 3.6.1.65, 3.6.1.8, 3.6.1.9), encoded by k141_10_150.
- CTP + Reduced thioredoxin -> DCTP + H2O + Oxidized thioredoxin in the cytosol. Ribonucleoside triphosphate reductase  CTP (EC 1.17.4.2), encoded by k141_14_21 or k141_8_50 or (k141_14_21 and k141_14_22).
- DCTP + H2O + H+ -> DUTP + Ammonium in the cytosol. DCTP deaminase (EC 3.5.4.13), encoded by k141_18_1.
- DUTP + H2O -> DUMP + H+ + Diphosphate in the cytosol. DUTP diphosphatase (EC 3.6.1.-, 3.6.1.23, 3.6.1.9), encoded by k141_10_150 or k141_14_160 or k141_17_17 or k141_19_65.
- DUMP + H2O -> Deoxyuridine + Phosphate in the cytosol. 5'-nucleotidase (dUMP) (EC 3.1.3.5, 3.1.3.89), encoded by k141_10_458.
- ATP + Deoxyuridine -> ADP + DUMP + H+ in the cytosol. Deoxyuridine kinase (ATP:Deoxyuridine) (EC 2.7.1.145, 2.7.1.21), no gene assigned.
- DUMP + 5,10-Methylenetetrahydrofolate -> 7,8-Dihydrofolate + DTMP in the cytosol. Thymidylate synthase (EC 2.1.1.45), encoded by k141_19_232.
- ATP + DTMP <-> ADP + DTDP in the cytosol. DTMP kinase (EC 2.7.4.12, 2.7.4.13, 2.7.4.9), encoded by k141_19_4.
- ATP + DTDP <-> ADP + DTTP in the cytosol. Nucleoside-diphosphate kinase (ATP:dTDP) (EC 2.7.4.6), encoded by k141_19_180.
- DTTP + H2O -> DTMP + H+ + Diphosphate in the cytosol. Nucleoside triphosphate pyrophosphorylase (dttp) (EC 3.6.1.19, 3.6.1.9), encoded by k141_10_150 or k141_14_160.
- DTMP + H2O -> Phosphate + Thymidine in the cytosol. 5'-nucleotidase (dTMP) (EC 3.1.3.35, 3.1.3.5, 3.1.3.89), encoded by k141_10_458.
- ATP + Thymidine -> ADP + DTMP + H+ in the cytosol. Thymidine kinase (ATP:thymidine) (EC 2.7.1.145, 2.7.1.21), encoded by k141_19_4.
- Phosphate + Thymidine <-> 2-Deoxy-D-ribose 1-phosphate + Thymine in the cytosol. Thymidine phosphorylase (EC 2.4.2.2, 2.4.2.4), no gene assigned.
- Deoxyinosine + Phosphate <-> 2-Deoxy-D-ribose 1-phosphate + Hypoxanthine in the cytosol. Purine-nucleoside phosphorylase (Deoxyinosine) (EC 2.4.2.1, 2.4.2.4), no gene assigned.
- Hypoxanthine + 5-Phospho-alpha-D-ribose 1-diphosphate -> IMP + Diphosphate in the cytosol. Hypoxanthine phosphoribosyltransferase (Hypoxanthine) (EC 2.4.2.8), encoded by k141_19_252.
- ATP + DUMP <-> ADP + DUDP in the cytosol. Uridylate kinase (dUMP) (EC 2.7.4.13, 2.7.4.4, 2.7.4.9), encoded by k141_10_106 or k141_10_74 or k141_19_4.
- ATP + DUDP <-> ADP + DUTP in the cytosol. Nucleoside-diphosphate kinase (ATP:dUDP) (EC 2.7.4.6), encoded by k141_19_180.
- ATP + DCDP <-> ADP + DCTP in the cytosol. Nucleoside-diphosphate kinase (ATP:dCDP) (EC 2.7.4.6), encoded by k141_19_180.
- DCTP + H2O -> DCMP + H+ + Diphosphate in the cytosol. Nucleoside triphosphate pyrophosphorylase (dctp) (EC 3.6.1.12, 3.6.1.65, 3.6.1.9), encoded by k141_10_150 or k141_14_160.
- ATP + DCMP <-> ADP + DCDP in the cytosol. Cytidylate kinase (dCMP) (EC 2.7.4.13, 2.7.4.14, 2.7.4.25), encoded by k141_10_106.
- CTP + Flavodoxin (reduced) - obsolete -> DCTP + Flavodoxin (oxidized) - obsolete + H2O in the cytosol. Ribonucleoside-triphosphate reductase (CTP) (flavodoxin), encoded by k141_14_21 or (k141_14_21 and k141_14_22).
- CDP + Reduced thioredoxin -> DCDP + H2O + Oxidized thioredoxin in the cytosol. Ribonucleoside-diphosphate reductase (CDP) (EC 1.17.4.1), encoded by k141_10_234 or k141_8_50 or (k141_10_232 and k141_10_234).
- CDP + Glutaredoxin (reduced) -> DCDP + Glutaredoxin (oxidized) + H2O in the cytosol. Ribonucleoside-diphosphate reductase (CDP) (glutaredoxin), encoded by k141_10_232 and k141_10_234.
- 2 GTP -> Cyclic diguanosine monophosphate + 2 Diphosphate in the cytosol. Diguanylate cyclase, encoded by k141_10_404 or k141_10_410 or k141_19_115 or k141_19_245 or k141_8_106.
- GTP + 2 H2O -> GMP + 2 H+ + 2 Phosphate in the cytosol. GTP diphosphohydrolase (EC 3.6.1.5), encoded by k141_17_18.
- ATP + GMP <-> ADP + GDP in the cytosol. Guanylate kinase (GMP:ATP) (EC 2.7.4.8), encoded by k141_10_464.
- GTP + H2O + H+ -> Ammonium + XTP in the cytosol. GTP amine hydrolysis (spontaneous), spontaneous (no gene).
- H2O + XTP -> H+ + Diphosphate + Xanthosine 5'-phosphate in the cytosol. Nucleoside triphosphate pyrophosphorylase (xtp) (EC 3.6.1.-, 3.6.1.66), encoded by k141_10_150 or k141_19_65.
- GTP -> 3',5'-Cyclic GMP + Diphosphate in the cytosol. Guanylate cyclase (EC 4.6.1.1, 4.6.1.2), encoded by k141_10_410 or k141_19_245 or k141_8_106.
- 3',5'-Cyclic GMP + H2O -> GMP + H+ in the cytosol. 3',5'-cyclic-nucleotide phosphodiesterase (EC 3.1.4.17, 3.1.4.35), encoded by k141_19_245 or k141_8_106.
- Guanine + 5-Phospho-alpha-D-ribose 1-diphosphate -> GMP + Diphosphate in the cytosol. Guanine phosphoribosyltransferase (EC 2.4.2.22, 2.4.2.7, 2.4.2.8), encoded by k141_10_98 or k141_19_252.
- H2O + Inosine -> Hypoxanthine + D-Ribose in the cytosol. Inosine hydrolase (EC 3.2.2.1, 3.2.2.2, 3.2.2.8), encoded by k141_10_486 or k141_1_8 or k141_2_1.
- 5-Phosphoguanylyl(3->5)guanosine + H2O -> 2 GMP + H+ in the cytosol. Linear diguanylate phosphodiesterase, encoded by k141_8_106.
- ATP + GDP <-> ADP + GTP in the cytosol. Nucleoside-diphosphate kinase (ATP:GDP) (EC 2.7.4.6), encoded by k141_19_180.
- ATP + UDP <-> ADP + UTP in the cytosol. Nucleoside-diphosphate kinase (ATP:UDP) (EC 2.7.4.6), encoded by k141_19_180.
- H2O + UTP -> H+ + Diphosphate + UMP in the cytosol. Nucleoside triphosphate pyrophosphorylase (utp) (EC 3.6.1.8, 3.6.1.9), encoded by k141_10_150 or k141_19_65.
- Reduced thioredoxin + UTP -> DUTP + H2O + Oxidized thioredoxin in the cytosol. Ribonucleoside triphosphate reductase  UTP (EC 1.17.4.2), encoded by k141_14_21 or k141_8_50 or (k141_14_21 and k141_14_22).
- Flavodoxin (reduced) - obsolete + UTP -> DUTP + Flavodoxin (oxidized) - obsolete + H2O in the cytosol. Ribonucleoside-triphosphate reductase (UTP) (flavodoxin), encoded by k141_14_21 or (k141_14_21 and k141_14_22).
- ATP + H+ + Nicotinate D-ribonucleotide <-> Deamino-NAD+ + Diphosphate in the cytosol. Nicotinate-nucleotide adenylyltransferase (EC 2.7.7.1, 2.7.7.18), encoded by k141_11_2.
- H2O + UMP -> Phosphate + Uridine in the periplasm. 5'-nucleotidase (UMP) (EC 3.1.3.5), encoded by k141_0_63.
- CMP + H2O -> Cytidine + Phosphate in the periplasm. 5'-nucleotidase (CMP) (EC 3.1.3.5, 3.1.3.91), encoded by k141_0_63.
- AMP + H2O -> Adenosine + Phosphate in the periplasm. 5'-nucleotidase (AMP) (EC 3.1.3.5), encoded by k141_0_63.
- GMP + H2O -> Guanosine + Phosphate in the periplasm. 5'-nucleotidase (GMP) (EC 3.1.3.5), encoded by k141_0_63.
- GTP + H2O -> GDP + H+ + Phosphate in the cytosol. Nucleoside-triphosphatase (GTP) (EC 3.6.1.15, 3.6.1.5, 3.6.5.1, 3.6.5.2, 3.6.5.3, 3.6.5.4, 3.6.5.5, 3.6.5.6), encoded by k141_10_471 or k141_14_131 or k141_19_190 or (k141_10_470 and k141_10_471).
- GTP + H2O -> GMP + H+ + Diphosphate in the cytosol. Nucleoside triphosphate pyrophosphorylase (gtp) (EC 3.6.1.-, 3.6.1.8, 3.6.1.9), encoded by k141_10_150 or k141_10_234 or k141_14_8 or k141_19_65.
- ATP + H2O -> AMP + H+ + Diphosphate in the cytosol. Nucleoside triphosphate pyrophosphorylase (atp) (EC 3.6.1.8, 3.6.1.9), encoded by k141_10_150.
- Adenosine + Phosphate <-> Adenine + Alpha-D-Ribose 1-phosphate in the cytosol. Purine-nucleoside phosphorylase (Adenosine) (EC 2.4.2.1), encoded by k141_19_113.
- Adenine + 5-Phospho-alpha-D-ribose 1-diphosphate -> AMP + Diphosphate in the cytosol. Adenine phosphoribosyltransferase (EC 2.4.2.7, 2.4.2.8), encoded by k141_10_98 or k141_19_252.
- Phosphate + Xanthosine <-> Alpha-D-Ribose 1-phosphate + Xanthine in the cytosol. Purine-nucleoside phosphorylase (Xanthosine) (EC 2.4.2.-, 2.4.2.1), no gene assigned.
- 5-Phospho-alpha-D-ribose 1-diphosphate + Xanthine -> Diphosphate + Xanthosine 5'-phosphate in the cytosol. Xanthine phosphoribosyltransferase (EC 2.4.2.22, 2.4.2.8), encoded by k141_10_278 or k141_19_252.
- H+ + Phosphoenolpyruvate + UDP -> Pyruvate + UTP in the cytosol. Pyruvate kinase(2) (EC 2.7.1.40), encoded by k141_10_307.
- GDP + H+ + Phosphoenolpyruvate -> GTP + Pyruvate in the cytosol. Pyruvate kinase(3) (EC 2.7.1.40), encoded by k141_10_307.
- ADP + Reduced thioredoxin -> DADP + H2O + Oxidized thioredoxin in the cytosol. Ribonucleoside-diphosphate reductase (ADP) (EC 1.17.4.1), encoded by k141_10_234 or k141_8_50 or (k141_10_232 and k141_10_234).
- ATP + DAMP <-> ADP + DADP in the cytosol. Deoxyadenylate kinase (EC 2.7.4.11, 2.7.4.13, 2.7.4.3), encoded by k141_19_180.
- ATP + DADP <-> ADP + DATP in the cytosol. Nucleoside-diphosphate kinase (ATP:dADP) (EC 2.7.4.6), encoded by k141_19_180.
- DATP + H2O + H+ -> DITP(4-) + Ammonium in the cytosol. DATP amine hydrolysis (spontaneous), spontaneous (no gene).
- DITP(4-) + H2O -> DIMP C10H12N4O7P + H+ + Diphosphate in the cytosol. Nucleoside triphosphate pyrophosphorylase (ditp) (EC 3.6.1.-, 3.6.1.66), encoded by k141_10_150 or k141_19_65.
- DIMP C10H12N4O7P + H2O -> Deoxyinosine + Phosphate in the cytosol. 5'-nucleotidase (dIMP), no gene assigned.
- DATP + H2O -> DAMP + H+ + Diphosphate in the cytosol. Nucleoside triphosphate pyrophosphorylase (datp) (EC 3.6.1.19, 3.6.1.9), encoded by k141_10_150.
- ADP + Glutaredoxin (reduced) -> DADP + Glutaredoxin (oxidized) + H2O in the cytosol. Ribonucleoside-diphosphate reductase (ADP) (glutaredoxin), encoded by k141_10_232 and k141_10_234.
- GDP + Reduced thioredoxin -> DGDP + H2O + Oxidized thioredoxin in the cytosol. Ribonucleoside-diphosphate reductase (GDP) (EC 1.17.4.1), encoded by k141_10_234 or k141_8_50 or (k141_10_232 and k141_10_234).
- ATP + DGMP <-> ADP + DGDP in the cytosol. Deoxyguanylate kinase (dGMP:ATP) (EC 2.7.4.12, 2.7.4.13, 2.7.4.8), encoded by k141_10_464.
- ATP + DGDP <-> ADP + DGTP in the cytosol. Nucleoside-diphosphate kinase (ATP:dGDP) (EC 2.7.4.6), encoded by k141_19_180.
- DGTP + H2O -> DGMP + H+ + Diphosphate in the cytosol. Nucleoside triphosphate pyrophosphorylase (dgtp) (EC 3.6.1.-, 3.6.1.19, 3.6.1.9), encoded by k141_10_150 or k141_14_8 or k141_19_65.
- GDP + Glutaredoxin (reduced) -> DGDP + Glutaredoxin (oxidized) + H2O in the cytosol. Ribonucleoside-diphosphate reductase (GDP) (glutaredoxin), encoded by k141_10_232 and k141_10_234.
- Reduced thioredoxin + UDP -> DUDP + H2O + Oxidized thioredoxin in the cytosol. Ribonucleoside-diphosphate reductase (UDP) (EC 1.17.4.1), encoded by k141_10_150 or k141_10_234 or k141_8_50 or (k141_10_232 and k141_10_234).
- Glutaredoxin (reduced) + UDP -> DUDP + Glutaredoxin (oxidized) + H2O in the cytosol. Ribonucleoside-diphosphate reductase (UDP) (glutaredoxin), encoded by k141_10_232 and k141_10_234.
- ATP + Reduced thioredoxin -> DATP + H2O + Oxidized thioredoxin in the cytosol. Ribonucleoside triphosphate reductase  ATP (EC 1.17.4.2), encoded by k141_14_21 or k141_8_50 or (k141_14_21 and k141_14_22).
- ATP + Flavodoxin (reduced) - obsolete -> DATP + Flavodoxin (oxidized) - obsolete + H2O in the cytosol. Ribonucleoside-triphosphate reductase (ATP) (flavodoxin), encoded by k141_14_21 or (k141_14_21 and k141_14_22).
- GTP + Reduced thioredoxin -> DGTP + H2O + Oxidized thioredoxin in the cytosol. Ribonucleoside triphosphate reductase  GTP (EC 1.17.4.2), encoded by k141_14_21 or k141_8_50 or (k141_14_21 and k141_14_22).
- Flavodoxin (reduced) - obsolete + GTP -> DGTP + Flavodoxin (oxidized) - obsolete + H2O in the cytosol. Ribonucleoside-triphosphate reductase (GTP) (flavodoxin), encoded by k141_14_21 or (k141_14_21 and k141_14_22).
- H2O + Xanthosine -> D-Ribose + Xanthine in the cytosol. Xanthosine hydrolase (EC 3.2.2.1), encoded by k141_10_486 or k141_2_1.

Genes: k141_0_63, k141_19_180, k141_10_464, k141_19_210, k141_10_98, k141_19_252, k141_19_217, k141_10_427, k141_10_106, k141_18_1, k141_10_404, k141_10_410, k141_19_115, k141_19_245, k141_8_106, k141_19_4, k141_22_122, k141_10_150, k141_14_160, k141_17_17, k141_19_65, k141_17_18, k141_10_486, k141_1_8, k141_2_1, k141_11_2, k141_10_458, k141_10_471, k141_14_131, k141_19_190, k141_10_470, k141_19_66, k141_14_8, k141_10_234, k141_19_113, k141_10_307, k141_8_50, k141_10_232, k141_14_21, k141_14_22, k141_19_232, k141_10_74, k141_22_45, k141_10_278